A KEGG organism pathway
Organism: Bacillus subtilis QB928 (Prokaryotes > Bacteria > Bacilli > Bacillus)
Genes are placed on KEGG's reference pathway by orthology. The organism may not use every step.

[Reaction sequence 1]
1. D-Glucose 1-phosphate => dTDP-glucose. dTTP + D-Glucose 1-phosphate <=> Diphosphate + dTDP-glucose (R02328, EC 2.7.7.24). Catalysed by glucose-1-phosphate thymidylyltransferase: spsI (B657_37840).
2. dTDP-glucose => dTDP-4-oxo-6-deoxy-D-glucose. dTDP-glucose <=> dTDP-4-oxo-6-deoxy-D-glucose + H2O (R06513, EC 4.2.1.46). Catalysed by dTDP-glucose 4,6-dehydratase: spsJ (B657_37830).
3. dTDP-4-oxo-6-deoxy-D-glucose <=> dTDP-4-dehydro-beta-L-rhamnose (R06514, EC 5.1.3.13). Catalysed by dTDP-4-dehydrorhamnose 3,5-epimerase: spsL (B657_37810).
4. dTDP-4-dehydro-beta-L-rhamnose => dTDP-L-rhamnose. dTDP-L-rhamnose + NADP+ <=> dTDP-4-dehydro-beta-L-rhamnose + NADPH + H+ (R02777, EC 1.1.1.133). Catalysed by dTDP-4-dehydrorhamnose reductase: spsK (B657_37820).

Name of this pathway: Polyketide sugar unit biosynthesis - Bacillus subtilis QB928
KEGG pathway bsq00523
Class: Metabolism > Metabolism of terpenoids and polyketides

[Modules complete in this genome]
dTDP-L-Rha biosynthesis, Glc-1P => dTDP-L-Rha (M00793)
